SRR9220769.asm1 (Gibbons-Lab/2021_microbiome_course_data): Propanoate metabolism
Organism: an organism or community that the file does not name
3 reactions and 2 genes.
The model file names no subsystems; reactions are grouped by the subsystem or pathway that their identifiers have in BiGG, VMH, KEGG or MetaCyc, so a group may be only a fragment of its pathway.

- ATP + Coenzyme A + Propionate (n-C3:0) => AMP + Propanoyl-CoA + Diphosphate in the cytosol. Acetyl-CoA synthase (propionate) (EC 6.2.1.17), encoded by k141_12_186. MetaNetX MNXR95222.
- Coenzyme A + Propionyladenylate <=> AMP + Propanoyl-CoA in the cytosol. PACPT_1, encoded by k141_44_115.
- ATP + Propionate (n-C3:0) <=> Propionyladenylate + Diphosphate in the cytosol. APAT_1, encoded by k141_44_115.

Genes: k141_12_186, k141_44_115